One subsystem of AGORA2 Escherichia coli KTE140, a genome-scale metabolic model of Escherichia coli KTE140, version 2.01: 4 reactions and 4 genes.

1. 3-oxoadipyl-CoA thiolase, EC 2.3.1.174
   CoA + 3-Oxoadipyl-CoA -> Acetyl-CoA + Succinyl-CoA  (cytosol)

2. 1,2-dihydrodihydroxybenzoate dehydrogenase, EC 1.3.1.25
   cis-1,2-dihydroxycyclohexa-3,5-diene-1-carboxylate + NAD+ -> Catechol + CO2 + H+ + NADH  (cytosol)
   Genes: WP_000347633.1

3. benzoylformate carboxy-lyase
   Benzoylformate + H+ <-> Benzaldehyde + CO2  (cytosol)
   Genes: A1YQ_RS11910

4. 4-carboxymuconolactone decarboxylase, EC 4.1.1.44
   2-Carboxy-2,5-dihydro-5-oxofuran-2-acetate + H+ -> 5-Oxo-4,5-dihydrofuran-2-acetate + CO2  (cytosol)
   Genes: A1YQ_RS13225 or WP_000843779.1

Subsystem: Benzoate degradation